Path2Models BMID000000140217: Glutathione metabolism
Organism: Janthinobacterium sp. (strain Marseille)
18 reactions and 41 genes.
The model assigns no subsystems; reactions are grouped by the KEGG pathway of their KEGG reaction, so a group may be only a fragment of its pathway. Arrows are two-way because the pipeline did not curate directions.

reaction | equation | compartment | EC | gene rule | PMID
D-glucose-6-phosphate:NADP+ 1-oxidoreductase | H(+) + 6-O-phosphono-D-glucono-1,5-lactone + NADPH <=> NADP(+) + beta-D-glucose 6-phosphate(2-) | intracellular | 1.1.1.49 | mma_2313 or MetaCyc_GJ8U_2354_MONOMER | -
Isocitrate:NADP+ oxidoreductase (decarboxylating) | CO(2) + 2-oxoglutarate + NADPH <=> NADP(+) + isocitrate(3-) | intracellular | 1.1.1.42 | mma_3692 or mma_3499 | -
glutathione:NADP+ oxidoreductase | H(+) + glutathione disulfide(2-) + NADPH <=> NADP(+) + 2 glutathione | intracellular | 1.6.4.2, 1.8.1.7 | mma_0966 or MetaCyc_GJ8U_985_MONOMER | -
glutathione:hydrogen-peroxide oxidoreductase | hydrogen peroxide + 2 glutathione <=> glutathione disulfide(2-) + 2 H2O | intracellular | 1.11.1.9 | mma_0338 or mma_3174 or MetaCyc_GJ8U_3220_MONOMER or MetaCyc_GJ8U_345_MONOMER | -
glutathione:lipid-hydroperoxide oxidoreductase | lipid + glutathione disulfide(2-) + 2 H2O <=> alkyl hydroperoxide + 2 glutathione | intracellular | 1.11.1.12 | MetaCyc_GJ8U_3220_MONOMER | -
gamma-L-glutamyl-L-cysteine:glycine ligase (ADP-forming) | H(+) + glutathione + ADP + phosphate <=> glycine + ATP + L-gamma-glutamyl-L-cysteinate(1-) | intracellular | 6.3.2.3 | mma_0172 or MetaCyc_GJ8U_172_MONOMER | -
L-glutamate:L-cysteine gamma-ligase (ADP-forming) | H(+) + L-gamma-glutamyl-L-cysteinate(1-) + ADP + phosphate <=> ATP + L-cysteine zwitterion + L-glutamate | intracellular | 6.3.2.2 | mma_0171 or mma_1166 or MetaCyc_GJ8U_171_MONOMER or MetaCyc_GJ8U_1188_MONOMER | -
L-cysteinylglycine dipeptidase | H2O + L-cysteinylglycine <=> glycine + L-cysteine zwitterion | intracellular | 3.4.11.1, 3.4.11.2, 3.4.11.23, 3.4.13.-, 3.4.13.18, 3.4.13.3 | mma_0553 or mma_2461 or MetaCyc_GJ8U_2502_MONOMER | -
R04951 | H2O + R-S-Cysteinylglycine <=> S-alkyl-L-cysteine + glycine | intracellular | 3.4.11.1, 3.4.11.2, 3.4.11.23, 3.4.13.- | mma_0553 or mma_2461 | -
(5-Glutamyl)-peptide:amino-acid 5-glutamyltransferase | H2O + R-S-Glutathione <=> H(+) + R-S-Cysteinylglycine + L-glutamate | intracellular | 2.3.2.2 | mma_0581 or mma_0601 or mma_2541 or mma_2574 or mma_2912 or mma_2915 | -
glutathione gamma-glutamylaminopeptidase | H2O + glutathione <=> L-cysteinylglycine + L-glutamate | intracellular | 2.3.2.2, 3.4.11.4, 3.4.19.13 | mma_0581 or mma_0601 or mma_2541 or mma_2574 or mma_2912 or mma_2915 | -
glutathione:L-amino-acid 5-glutamyltransferase | H(+) + an L-amino acid + glutathione <=> 5-L-glutamyl amino acid + L-cysteinylglycine | intracellular | 2.3.2.2 | mma_0581 or mma_0601 or mma_2541 or mma_2574 or mma_2912 or mma_2915 or MetaCyc_GJ8U_597_MONOMER or MetaCyc_GJ8U_617_MONOMER or MetaCyc_GJ8U_2585_MONOMER or MetaCyc_GJ8U_2618_MONOMER or MetaCyc_GJ8U_2957_MONOMER or MetaCyc_GJ8U_2960_MONOMER | -
(5-L-Glutamyl)-L-amino-acid 5-glutamyltransferase (cyclizing) | H(+) + an L-amino acid + 5-oxo-L-prolinate <=> 5-L-glutamyl amino acid | intracellular | 2.3.2.4 | - | -
5-oxo-L-proline amidohydrolase (ATP-hydrolysing) | 2 H2O + ATP + 5-oxo-L-prolinate <=> H(+) + ADP + L-glutamate + phosphate | intracellular | 3.5.2.9 | - | -
RX:glutathione R-transferase | hexyl group + R-S-Glutathione <=> glutathione + RX | intracellular | 2.5.1.18 | mma_0360 or mma_0893 or mma_0970 or mma_1380 or mma_1601 or mma_1676 or mma_2627 or mma_3191 or mma_3676 | -
S-adenosylmethioninamine:spermidine 3-aminopropyltransferase | H(+) + 5'-S-methyl-5'-thioadenosine + spermine(4+) <=> spermidine(3+) + S-adenosylmethioninaminium | intracellular | 2.5.1.16, 2.5.1.22 | mma_1956 | -
S-adenosylmethioninamine:putrescine 3-aminopropyltransferase | H(+) + spermidine(3+) + 5'-S-methyl-5'-thioadenosine <=> putrescine + S-adenosylmethioninaminium | intracellular | 2.5.1.16 | mma_1956 | -
S-adenosylmethioninamine:cadaverine 3-aminopropyltransferase | H(+) + 5'-S-methyl-5'-thioadenosine + aminopropylcadaverine <=> S-adenosylmethioninaminium + cadaverine | intracellular | 2.5.1.16 | mma_1956 | -